Organism: Saccharomyces cerevisiae S288C
Source: YMDB

## Reactions of these enzymes among the pathway's metabolites
1. PA(15:1(9Z)/15:1(11Z)) + Hydrogen Ion + Cytidine triphosphate => Pyrophosphate + CDP-DG(15:1(9Z)/15:1(11Z)); enzyme: Phosphatidate cytidylyltransferase (CDS1), Phosphatidate cytidylyltransferase, mitochondrial (TAM41)
2. CDP-DG(15:1(9Z)/15:1(11Z)) + Glycerol 3-phosphate => PGP(15:1(9Z)/15:1(11Z)) + Hydrogen Ion + Cytidine monophosphate; enzyme: CDP-diacylglycerol--glycerol-3-phosphate 3-phosphatidyltransferase (PGS1)
3. PGP(15:1(9Z)/15:1(11Z)) + Water => Phosphate + PG(15:1(9Z)/15:1(11Z)); enzyme: Phosphatidylglycerophosphatase GEP4, mitochondrial (GEP4)
4. PG(15:1(9Z)/15:1(11Z)) + CDP-DG(20:1(13Z)/22:0) => Cytidine monophosphate + Hydrogen Ion + CL(15:1(9Z)/15:1(11Z)/20:1(13Z)/22:0); enzyme: Cardiolipin synthase (CRD1)
5. CL(15:1(9Z)/15:1(11Z)/20:1(13Z)/22:0) => 1-MLCL(0:0/16:0/16:0/16:0); enzyme: Cld1p (N1P9W4)
6. 2-MLCL(16:0/16:0/16:0/0:0) => CL(15:1(9Z)/15:1(11Z)/20:1(13Z)/22:0); enzyme: Taz1p (N1NWI7)

## Proteins
Probable 1-acyl-sn-glycerol-3-phosphate acyltransferase (SLC1, YDL052C, P33333); Glycerol-3-phosphate O-acyltransferase 1 (GPT1, YBL011W, P32784); Glycerol-3-phosphate O-acyltransferase 2 (GPT2, YKR067W, P36148); Lysophospholipid acyltransferase (ALE1, YOR175C, Q08548); CDP-diacylglycerol--glycerol-3-phosphate 3-phosphatidyltransferase (PGS1, YCL004W, P25578); Phosphatidate cytidylyltransferase (CDS1, YBR029C, P38221); Cardiolipin synthase (CRD1, YDL142C, Q07560); Lipase 5 (TGL5, YOR081C, Q12043); Lipase 4 (TGL4, YKR089C, P36165); Phosphatidylglycerophosphatase GEP4, mitochondrial (GEP4, YHR100C, P38812); Taz1p (N1NWI7); Cld1p (N1P9W4); Mitochondrial distribution and morphology protein 35 (MDM35, YKL053C-A, O60200); Mitochondrial distribution and morphology protein 10 (MDM10, YAL010C, P18409); Maintenance of mitochondrial morphology protein 1 (MMM1, YLL006W, P41800); Mitochondrial distribution and morphology protein 34 (MDM34, YGL219C, P53083); Phosphatidate cytidylyltransferase, mitochondrial (TAM41, YGR046W, P53230); Protein UPS1, mitochondrial (UPS1, YLR193C, Q05776); Lysophosphatidic acid:oleoyl-CoA acyltransferase 1 (LOA1, YPR139C, Q06508); Mitochondrial distribution and morphology protein 12 (MDM12, YOL009C, Q92328)

## Metabolites
Coenzyme A; Glycerol 3-phosphate; Pyrophosphate; LPA(16:0/0:0); Cytidine triphosphate; Palmityl-CoA; Dihydroxyacetone phosphate; Cytidine monophosphate; NADPH; NADP; hexadec-2-enoyl-CoA; palmitoyl-CoA; hydron; water; phosphate; PA(16:0/16:1(9Z)); CL(15:1(9Z)/15:1(11Z)/20:1(13Z)/22:0); 1-MLCL(0:0/16:0/16:0/16:0); 2-MLCL(16:0/16:0/16:0/0:0); CDP-DG(15:1(9Z)/15:1(11Z)); CDP-DG(20:1(13Z)/22:0); PA(15:1(9Z)/15:1(11Z)); PGP(15:1(9Z)/15:1(11Z)); PG(15:1(9Z)/15:1(11Z)); Glycerone phosphate

Pathway: Cardiolipin Biosynthesis CL(15:1(9Z)/15:1(11Z)/20:1(13Z)/22:0) (PW012206)